# Fatty acid metabolism - Geminocystis sp. NIES-3708
KEGG pathway gee01212
Organism: Geminocystis sp. NIES-3708 (Prokaryotes > Bacteria > Cyanobacteriota > Geminocystis)
Genes are placed on KEGG's reference pathway by orthology. The organism may not use every step.
Class: Pathway map

Fatty acid biosynthesis, elongation (module M00083, complete in this genome)
Step 1: Acetyl-[acyl-carrier protein] + Malonyl-[acyl-carrier protein] => Acetoacetyl-[acp]. Acetyl-[acyl-carrier protein] + Malonyl-[acyl-carrier protein] <=> Acetoacetyl-[acp] + CO2 + Acyl-carrier protein (R04355, EC 2.3.1.179). Catalysed by 3-oxoacyl-[acyl-carrier-protein] synthase II: GM3708_3137, GM3708_325.
Step 2: Acetoacetyl-[acp] => (3R)-3-Hydroxybutanoyl-[acyl-carrier protein]. (3R)-3-Hydroxybutanoyl-[acyl-carrier protein] + NADP+ <=> Acetoacetyl-[acp] + NADPH + H+ (R04533, EC 1.1.1.100). Catalysed by 3-oxoacyl-[acyl-carrier protein] reductase: GM3708_1390.
Step 3: (3R)-3-Hydroxybutanoyl-[acyl-carrier protein] => But-2-enoyl-[acyl-carrier protein]. (3R)-3-Hydroxybutanoyl-[acyl-carrier protein] <=> But-2-enoyl-[acyl-carrier protein] + H2O (R04428, EC 4.2.1.59). Catalysed by 3-hydroxyacyl-[acyl-carrier-protein] dehydratase: GM3708_2977.
Step 4: But-2-enoyl-[acyl-carrier protein] => Butyryl-[acp]. Butyryl-[acp] + NAD+ <=> But-2-enoyl-[acyl-carrier protein] + NADH + H+ (R04429, EC 1.3.1.9). Catalysed by enoyl-[acyl-carrier protein] reductase I: GM3708_1771. Alternatively: Butyryl-[acp] + NADP+ <=> But-2-enoyl-[acyl-carrier protein] + NADPH + H+ (R04430, EC 1.3.1.10). Catalysed by enoyl-[acyl-carrier protein] reductase I: GM3708_1771.
Step 5: Butyryl-[acp] + Malonyl-[acyl-carrier protein] => 3-Oxohexanoyl-[acp]. Butyryl-[acp] + Malonyl-[acyl-carrier protein] <=> 3-Oxohexanoyl-[acp] + CO2 + Acyl-carrier protein (R04952, EC 2.3.1.179). Catalysed by 3-oxoacyl-[acyl-carrier-protein] synthase II: GM3708_3137, GM3708_325.
Step 6: 3-Oxohexanoyl-[acp] => (3R)-3-Hydroxyhexanoyl-[acyl-carrier protein]. (3R)-3-Hydroxyhexanoyl-[acyl-carrier protein] + NADP+ <=> 3-Oxohexanoyl-[acp] + NADPH + H+ (R04953, EC 1.1.1.100). Catalysed by 3-oxoacyl-[acyl-carrier protein] reductase: GM3708_1390.
Step 7: (3R)-3-Hydroxyhexanoyl-[acyl-carrier protein] => trans-Hex-2-enoyl-[acp]. (3R)-3-Hydroxyhexanoyl-[acyl-carrier protein] <=> trans-Hex-2-enoyl-[acp] + H2O (R04954, EC 4.2.1.59). Catalysed by 3-hydroxyacyl-[acyl-carrier-protein] dehydratase: GM3708_2977.
Step 8: trans-Hex-2-enoyl-[acp] => Hexanoyl-[acp]. Hexanoyl-[acp] + NAD+ <=> trans-Hex-2-enoyl-[acp] + NADH + H+ (R04955, EC 1.3.1.9). Catalysed by enoyl-[acyl-carrier protein] reductase I: GM3708_1771. Alternatively: Hexanoyl-[acp] + NADP+ <=> trans-Hex-2-enoyl-[acp] + NADPH + H+ (R04956, EC 1.3.1.10). Catalysed by enoyl-[acyl-carrier protein] reductase I: GM3708_1771.
Step 9: Hexanoyl-[acp] + Malonyl-[acyl-carrier protein] => 3-Oxooctanoyl-[acp]. Hexanoyl-[acp] + Malonyl-[acyl-carrier protein] <=> 3-Oxooctanoyl-[acp] + CO2 + Acyl-carrier protein (R04957, EC 2.3.1.179). Catalysed by 3-oxoacyl-[acyl-carrier-protein] synthase II: GM3708_3137, GM3708_325.
Step 10: 3-Oxooctanoyl-[acp] => (3R)-3-Hydroxyoctanoyl-[acyl-carrier protein]. (3R)-3-Hydroxyoctanoyl-[acyl-carrier protein] + NADP+ <=> 3-Oxooctanoyl-[acp] + NADPH + H+ (R04536, EC 1.1.1.100). Catalysed by 3-oxoacyl-[acyl-carrier protein] reductase: GM3708_1390.
Step 11: (3R)-3-Hydroxyoctanoyl-[acyl-carrier protein] => trans-Oct-2-enoyl-[acp]. (3R)-3-Hydroxyoctanoyl-[acyl-carrier protein] <=> trans-Oct-2-enoyl-[acp] + H2O (R04537, EC 4.2.1.59). Catalysed by 3-hydroxyacyl-[acyl-carrier-protein] dehydratase: GM3708_2977.
Step 12: trans-Oct-2-enoyl-[acp] => Octanoyl-[acp]. Octanoyl-[acp] + NAD+ <=> trans-Oct-2-enoyl-[acp] + NADH + H+ (R04958, EC 1.3.1.9). Catalysed by enoyl-[acyl-carrier protein] reductase I: GM3708_1771. Alternatively: Octanoyl-[acp] + NADP+ <=> trans-Oct-2-enoyl-[acp] + NADPH + H+ (R04959, EC 1.3.1.10). Catalysed by enoyl-[acyl-carrier protein] reductase I: GM3708_1771.
Step 13: Octanoyl-[acp] + Malonyl-[acyl-carrier protein] => 3-Oxodecanoyl-[acp]. Octanoyl-[acp] + Malonyl-[acyl-carrier protein] <=> 3-Oxodecanoyl-[acp] + CO2 + Acyl-carrier protein (R04960, EC 2.3.1.179). Catalysed by 3-oxoacyl-[acyl-carrier-protein] synthase II: GM3708_3137, GM3708_325.
Step 14: 3-Oxodecanoyl-[acp] => (3R)-3-Hydroxydecanoyl-[acyl-carrier protein]. (3R)-3-Hydroxydecanoyl-[acyl-carrier protein] + NADP+ <=> 3-Oxodecanoyl-[acp] + NADPH (R04534, EC 1.1.1.100). Catalysed by 3-oxoacyl-[acyl-carrier protein] reductase: GM3708_1390.
Step 15: (3R)-3-Hydroxydecanoyl-[acyl-carrier protein] => trans-Dec-2-enoyl-[acp]. (3R)-3-Hydroxydecanoyl-[acyl-carrier protein] <=> trans-Dec-2-enoyl-[acp] + H2O (R04535, EC 4.2.1.59). Catalysed by 3-hydroxyacyl-[acyl-carrier-protein] dehydratase: GM3708_2977.
Step 16: trans-Dec-2-enoyl-[acp] => Decanoyl-[acp]. Decanoyl-[acp] + NAD+ <=> trans-Dec-2-enoyl-[acp] + NADH + H+ (R04961, EC 1.3.1.9). Catalysed by enoyl-[acyl-carrier protein] reductase I: GM3708_1771. Alternatively: Decanoyl-[acp] + NADP+ <=> trans-Dec-2-enoyl-[acp] + NADPH + H+ (R04962, EC 1.3.1.10). Catalysed by enoyl-[acyl-carrier protein] reductase I: GM3708_1771.
Step 17: Decanoyl-[acp] + Malonyl-[acyl-carrier protein] => 3-Oxododecanoyl-[acp]. Decanoyl-[acp] + Malonyl-[acyl-carrier protein] <=> 3-Oxododecanoyl-[acp] + CO2 + Acyl-carrier protein (R04963, EC 2.3.1.179). Catalysed by 3-oxoacyl-[acyl-carrier-protein] synthase II: GM3708_3137, GM3708_325.
Step 18: 3-Oxododecanoyl-[acp] => (3R)-3-Hydroxydodecanoyl-[acyl-carrier protein]. (3R)-3-Hydroxydodecanoyl-[acyl-carrier protein] + NADP+ <=> 3-Oxododecanoyl-[acp] + NADPH + H+ (R04964, EC 1.1.1.100). Catalysed by 3-oxoacyl-[acyl-carrier protein] reductase: GM3708_1390.
Step 19: (3R)-3-Hydroxydodecanoyl-[acyl-carrier protein] => trans-Dodec-2-enoyl-[acp]. (3R)-3-Hydroxydodecanoyl-[acyl-carrier protein] <=> trans-Dodec-2-enoyl-[acp] + H2O (R04965, EC 4.2.1.59). Catalysed by 3-hydroxyacyl-[acyl-carrier-protein] dehydratase: GM3708_2977.
Step 20: trans-Dodec-2-enoyl-[acp] => Dodecanoyl-[acyl-carrier protein]. Dodecanoyl-[acyl-carrier protein] + NAD+ <=> trans-Dodec-2-enoyl-[acp] + NADH + H+ (R04724, EC 1.3.1.9). Catalysed by enoyl-[acyl-carrier protein] reductase I: GM3708_1771. Alternatively: Dodecanoyl-[acyl-carrier protein] + NADP+ <=> trans-Dodec-2-enoyl-[acp] + NADPH + H+ (R04725, EC 1.3.1.10). Catalysed by enoyl-[acyl-carrier protein] reductase I: GM3708_1771.
Step 21: Dodecanoyl-[acyl-carrier protein] + Malonyl-[acyl-carrier protein] => 3-Oxotetradecanoyl-[acp]. Dodecanoyl-[acyl-carrier protein] + Malonyl-[acyl-carrier protein] <=> 3-Oxotetradecanoyl-[acp] + CO2 + Acyl-carrier protein (R04726, EC 2.3.1.179). Catalysed by 3-oxoacyl-[acyl-carrier-protein] synthase II: GM3708_3137, GM3708_325.
Step 22: 3-Oxotetradecanoyl-[acp] => (3R)-3-Hydroxytetradecanoyl-[acyl-carrier protein]. (3R)-3-Hydroxytetradecanoyl-[acyl-carrier protein] + NADP+ <=> 3-Oxotetradecanoyl-[acp] + NADPH + H+ (R04566, EC 1.1.1.100). Catalysed by 3-oxoacyl-[acyl-carrier protein] reductase: GM3708_1390.
Step 23: (3R)-3-Hydroxytetradecanoyl-[acyl-carrier protein] => trans-Tetradec-2-enoyl-[acp]. (3R)-3-Hydroxytetradecanoyl-[acyl-carrier protein] <=> trans-Tetradec-2-enoyl-[acp] + H2O (R04568, EC 4.2.1.59). Catalysed by 3-hydroxyacyl-[acyl-carrier-protein] dehydratase: GM3708_2977.
Step 24: trans-Tetradec-2-enoyl-[acp] => Tetradecanoyl-[acp]. Tetradecanoyl-[acp] + NAD+ <=> trans-Tetradec-2-enoyl-[acp] + NADH + H+ (R04966, EC 1.3.1.9). Catalysed by enoyl-[acyl-carrier protein] reductase I: GM3708_1771. Alternatively: Tetradecanoyl-[acp] + NADP+ <=> trans-Tetradec-2-enoyl-[acp] + NADPH + H+ (R04967, EC 1.3.1.10). Catalysed by enoyl-[acyl-carrier protein] reductase I: GM3708_1771.
Step 25: Tetradecanoyl-[acp] + Malonyl-[acyl-carrier protein] => 3-Oxohexadecanoyl-[acp]. Tetradecanoyl-[acp] + Malonyl-[acyl-carrier protein] <=> 3-Oxohexadecanoyl-[acp] + CO2 + Acyl-carrier protein (R04968, EC 2.3.1.179). Catalysed by 3-oxoacyl-[acyl-carrier-protein] synthase II: GM3708_3137, GM3708_325.
Step 26: 3-Oxohexadecanoyl-[acp] => (3R)-3-Hydroxypalmitoyl-[acyl-carrier protein]. (3R)-3-Hydroxypalmitoyl-[acyl-carrier protein] + NADP+ <=> 3-Oxohexadecanoyl-[acp] + NADPH + H+ (R04543, EC 1.1.1.100). Catalysed by 3-oxoacyl-[acyl-carrier protein] reductase: GM3708_1390.
Step 27: (3R)-3-Hydroxypalmitoyl-[acyl-carrier protein] => trans-Hexadec-2-enoyl-[acp]. (3R)-3-Hydroxypalmitoyl-[acyl-carrier protein] <=> trans-Hexadec-2-enoyl-[acp] + H2O (R04544, EC 4.2.1.59). Catalysed by 3-hydroxyacyl-[acyl-carrier-protein] dehydratase: GM3708_2977.
Step 28: trans-Hexadec-2-enoyl-[acp] => Hexadecanoyl-[acp]. Hexadecanoyl-[acp] + NAD+ <=> trans-Hexadec-2-enoyl-[acp] + NADH + H+ (R04969, EC 1.3.1.9). Catalysed by enoyl-[acyl-carrier protein] reductase I: GM3708_1771. Alternatively: Hexadecanoyl-[acp] + NADP+ <=> trans-Hexadec-2-enoyl-[acp] + NADPH + H+ (R04970, EC 1.3.1.10). Catalysed by enoyl-[acyl-carrier protein] reductase I: GM3708_1771.

Fatty acid biosynthesis, initiation (module M00082, complete in this genome)
Step 1: Acetyl-CoA => Malonyl-CoA. ATP + Acetyl-CoA + HCO3- <=> ADP + Orthophosphate + Malonyl-CoA (R00742, EC 6.4.1.2). Catalysed by acetyl-CoA carboxylase, biotin carboxylase subunit: GM3708_2010; acetyl-CoA carboxylase carboxyl transferase subunit alpha: GM3708_3191; acetyl-CoA carboxylase carboxyl transferase subunit beta: GM3708_3367; acetyl-CoA carboxylase biotin carboxyl carrier protein: GM3708_1349.
Step 2: Malonyl-CoA => Malonyl-[acyl-carrier protein]. Malonyl-CoA + Acyl-carrier protein <=> CoA + Malonyl-[acyl-carrier protein] (R01626, EC 2.3.1.39). Catalysed by [acyl-carrier-protein] S-malonyltransferase: GM3708_2760.
Step 3: From the substrate of step 1: Acetyl-CoA => Acetyl-[acyl-carrier protein]. Reaction R01624. No gene is listed for this step.
Step 4: Acetyl-[acyl-carrier protein] + Malonyl-[acyl-carrier protein] => Acetoacetyl-[acp]. Reaction R04355 (GM3708_3137, GM3708_325), as in step 1 of module M00083.
- Alternative to steps 3-4: Acetyl-CoA + Malonyl-[acyl-carrier protein] => Acetoacetyl-[acp]. Acetyl-CoA + Malonyl-[acyl-carrier protein] <=> Acetoacetyl-[acp] + CoA + CO2 (R10707, EC 2.3.1.180). Catalysed by 3-oxoacyl-[acyl-carrier-protein] synthase III: GM3708_973.

Further reactions
- Hexadecanoic acid => Palmitoyl-CoA. ATP + Hexadecanoic acid + CoA <=> AMP + Palmitoyl-CoA + Diphosphate (R01280, EC 6.2.1.3). Catalysed by long-chain-fatty-acid---CoA ligase: GM3708_1977.
- Hexadecanoyl-[acp] => 3-Oxostearoyl-[acp]. Hexadecanoyl-[acp] + Malonyl-[acyl-carrier protein] <=> 3-Oxostearoyl-[acp] + Acyl-carrier protein + CO2 (R07762, EC 2.3.1.179). Catalysed by 3-oxoacyl-[acyl-carrier-protein] synthase II: GM3708_3137, GM3708_325.
- 3-Oxostearoyl-[acp] => (3R)-3-Hydroxyoctadecanoyl-[acyl-carrier protein]. 3-Oxostearoyl-[acp] + NADPH + H+ <=> (3R)-3-Hydroxyoctadecanoyl-[acyl-carrier protein] + NADP+ (R07763, EC 1.1.1.100). Catalysed by 3-oxoacyl-[acyl-carrier protein] reductase: GM3708_1390.
- (3R)-3-Hydroxyoctadecanoyl-[acyl-carrier protein] => (2E)-Octadecenoyl-[acp]. (3R)-3-Hydroxyoctadecanoyl-[acyl-carrier protein] <=> (2E)-Octadecenoyl-[acp] + H2O (R07764, EC 2.3.1.-, 4.2.1.-). Catalysed by 3-hydroxyacyl-[acyl-carrier-protein] dehydratase: GM3708_2977.
- (2E)-Octadecenoyl-[acp] => Octadecanoyl-[acyl-carrier protein]. (2E)-Octadecenoyl-[acp] + NADH + H+ <=> Octadecanoyl-[acyl-carrier protein] + NAD+ (R07765, EC 1.3.1.9). Catalysed by enoyl-[acyl-carrier protein] reductase I: GM3708_1771.

Modules complete in this genome
- beta-Oxidation, acyl-CoA synthesis (M00086)
- Fatty acid biosynthesis, initiation (M00082)
- Fatty acid biosynthesis, elongation (M00083)
